Pathway: Lipoic acid metabolism - Streptococcus agalactiae COH1
KEGG pathway sagt00785
Organism: Streptococcus agalactiae COH1 (Prokaryotes > Bacteria > Bacilli > Streptococcus)
Genes are placed on KEGG's reference pathway by orthology. The organism may not use every step.
Class: Metabolism > Metabolism of cofactors and vitamins

## Pyruvate oxidation, pyruvate => acetyl-CoA (module M00307, complete in this genome)
Step 1: Pyruvate + Thiamin diphosphate => 2-(alpha-Hydroxyethyl)thiamine diphosphate. Pyruvate + Thiamin diphosphate <=> 2-(alpha-Hydroxyethyl)thiamine diphosphate + CO2 (R00014, EC 1.2.4.1). Catalysed by pyruvate dehydrogenase E1 component subunit alpha: GBSCOH1_0805; pyruvate dehydrogenase E1 component subunit beta: GBSCOH1_0806.
Step 2: 2-(alpha-Hydroxyethyl)thiamine diphosphate + Enzyme N6-(lipoyl)lysine <=> [Dihydrolipoyllysine-residue acetyltransferase] S-acetyldihydrolipoyllysine + Thiamin diphosphate (R03270, EC 1.2.4.1). Catalysed by pyruvate dehydrogenase E1 component subunit alpha: GBSCOH1_0805; pyruvate dehydrogenase E1 component subunit beta: GBSCOH1_0806.
Step 3: [Dihydrolipoyllysine-residue acetyltransferase] S-acetyldihydrolipoyllysine => Acetyl-CoA + Enzyme N6-(dihydrolipoyl)lysine. Acetyl-CoA + Enzyme N6-(dihydrolipoyl)lysine <=> CoA + [Dihydrolipoyllysine-residue acetyltransferase] S-acetyldihydrolipoyllysine (R02569, EC 2.3.1.12). Catalysed by pyruvate dehydrogenase E2 component (dihydrolipoyllysine-residue acetyltransferase): GBSCOH1_0807.
* Alternative to steps 1-3: Pyruvate => Acetyl-CoA. Pyruvate + CoA + NAD+ <=> Acetyl-CoA + CO2 + NADH + H+ (R00209, EC 1.2.1.104). Catalysed by pyruvate dehydrogenase E1 component subunit alpha: GBSCOH1_0805; pyruvate dehydrogenase E1 component subunit beta: GBSCOH1_0806; dihydrolipoyl dehydrogenase: GBSCOH1_0808; pyruvate dehydrogenase E2 component (dihydrolipoyllysine-residue acetyltransferase): GBSCOH1_0807.
Step 4: Enzyme N6-(dihydrolipoyl)lysine <=> Enzyme N6-(lipoyl)lysine. Enzyme N6-(dihydrolipoyl)lysine + NAD+ <=> Enzyme N6-(lipoyl)lysine + NADH + H+ (R07618, EC 1.8.1.4). Catalysed by dihydrolipoyl dehydrogenase: GBSCOH1_0808.

## Further reactions
* Dihydrolipoylprotein => Enzyme N6-(dihydrolipoyl)lysine. Dihydrolipoylprotein + Lipoyl-carrier protein E2 <=> Glycine cleavage system H + Enzyme N6-(dihydrolipoyl)lysine (R12432, EC 2.3.1.204). Catalysed by lipoyl-[GcvH]:protein N-lipoyltransferase: GBSCOH1_0971.
* Dihydrolipoylprotein <=> Lipoylprotein. Dihydrolipoylprotein + NAD+ <=> Lipoylprotein + NADH + H+ (R03815, EC 1.8.1.4). Catalysed by dihydrolipoyl dehydrogenase: GBSCOH1_0808.
* (R)-Lipoate => Lipoyl-AMP. ATP + (R)-Lipoate <=> Diphosphate + Lipoyl-AMP (R07770, EC 6.3.1.20). Catalysed by lipoate---protein ligase: GBSCOH1_0809, GBSCOH1_0965.
* Octanoic acid => [Lipoyl-carrier protein E2]-N6-octanoyl-L-lysine. ATP + Octanoic acid + Lipoyl-carrier protein E2 <=> [Lipoyl-carrier protein E2]-N6-octanoyl-L-lysine + AMP + Diphosphate (R12429, EC 6.3.1.20). Catalysed by lipoate---protein ligase: GBSCOH1_0809, GBSCOH1_0965.
* (R)-Lipoate => Lipoylprotein. ATP + (R)-Lipoate + Glycine cleavage system H <=> Lipoylprotein + AMP + Diphosphate (R12433, EC 6.3.1.20). Catalysed by lipoate---protein ligase: GBSCOH1_0809, GBSCOH1_0965.
* Dihydrolipoate => Dihydrolipoyl-AMP. ATP + Dihydrolipoate <=> Dihydrolipoyl-AMP + Diphosphate (R12434). Catalysed by lipoate---protein ligase: GBSCOH1_0809, GBSCOH1_0965.
* (R)-Lipoate => Enzyme N6-(lipoyl)lysine. ATP + (R)-Lipoate + Lipoyl-carrier protein E2 <=> Enzyme N6-(lipoyl)lysine + AMP + Diphosphate (R12449, EC 6.3.1.20). Catalysed by lipoate---protein ligase: GBSCOH1_0809, GBSCOH1_0965.

## Modules complete in this genome
* Pyruvate oxidation, pyruvate => acetyl-CoA (M00307)
